De Novo Triacylglycerol Biosynthesis TG(8:0/12:0/i-18:0) (SMP0110077, PW111120)

Organism: Bos taurus
Category: Metabolic

Reactions
1. NADH + Dihydroxyacetone phosphate + Hydrogen Ion => NAD + Glycerol 3-phosphate; catalysed by Glycerol-3-phosphate dehydrogenase [NAD(+)], cytoplasmic (GPD1)
2. Octanoyl-CoA + Glycerol 3-phosphate => Coenzyme A + LPA(8:0/0:0); catalysed by Dihydroxyacetone phosphate acyltransferase (GNPAT)
3. Transport: LPA(8:0/0:0) [Mitochondrial Outer Membrane] => LPA(8:0/0:0) [Endoplasmic Reticulum Membrane]
4. LPA(8:0/0:0) + Lauroyl-CoA => Coenzyme A + PA(8:0/12:0); catalysed by 1-acyl-sn-glycerol-3-phosphate acyltransferase alpha (AGPAT1)
5. PA(8:0/12:0) + Water => DG(8:0/12:0/0:0) + Phosphate; catalysed by Lipin 1 (LPIN1)
6. Isooctadecanoyl-CoA + DG(8:0/12:0/0:0) => Coenzyme A + TG(8:0/12:0/i-18:0); catalysed by Diacylglycerol O-acyltransferase 1 (DGAT1)

Linked pathways
Glycolysis via Dihydroxyacetone phosphate

Proteins
Glycerol-3-phosphate dehydrogenase [NAD(+)], cytoplasmic (GPD1, Q5EA88); Dihydroxyacetone phosphate acyltransferase (GNPAT, A4IF87); Lipin 1 (LPIN1, E1BPE8); Diacylglycerol O-acyltransferase 1 (DGAT1, Q8MK44); 1-acyl-sn-glycerol-3-phosphate acyltransferase alpha (AGPAT1, Q95JH2)

Metabolites
Coenzyme A; DG(8:0/12:0/0:0); Dihydroxyacetone phosphate; Glycerol 3-phosphate; Hydrogen Ion; Isooctadecanoyl-CoA; LPA(8:0/0:0); Lauroyl-CoA; NAD; NADH; Octanoyl-CoA; PA(8:0/12:0); Phosphate; TG(8:0/12:0/i-18:0); Water

Description
A triglyceride (TG, triacylglycerol, TAG, or triacylglyceride) is an ester derived from glycerol and three fatty acids. Triglycerides are the main constituents of body fat in humans and other animals, as well as vegetable fat. They are also present in the blood to enable the bidirectional transference of adipose fat and blood glucose from the liver, and are a major component of human skin oils (Wikipedia). De novo biosynthesis of triglycerides is also known as the phosphatidic acid pathway, and it is mainly associated with the liver and adipose tissue. All membrane-localized enzymes are coloured dark green in the image. First, dihydroxyacetone phosphate (or glycerone phosphate) from glycolysis is used by the cytosolic enzyme glycerol-3-phosphate dehydrogenase [NAD(+)] to synthesize sn-glycerol 3-phosphate. Second, the mitochondrial outer membrane enzyme glycerol-3-phosphate acyltransferase esterifies an acyl-group to the sn-1 position of sn-glycerol 3-phosphate to form 1-acyl-sn-glycerol 3-phosphate (lysophosphatidic acid or LPA). The next three steps are localized to the endoplasmic reticulum membrane. The enzyme 1-acyl-sn-glycerol-3-phosphate acyltransferase converts LPA into phosphatidic acid (1,2-diacyl-sn-glycerol 3-phosphate) by esterifying an acyl-group to the sn-2 position of the glycerol backbone. Next, magnesium-dependent phosphatidate phosphatase catalyzes the conversion of phosphatidic acid into diacylglycerol. Last, the enzyme diacylglycerol O-acyltransferase synthesizes triacylglycerol from diacylglycerol and a fatty acyl-CoA.